Glycine, serine, alanine, and threonine metabolism in Homo sapiens
Subsystem of Recon4_BRCA (SysBioChalmers/EnzymeConstrained_humanModels), a genome-scale metabolic model of Homo sapiens. It holds 4 reactions and 1 gene.

reaction | equation | compartment | EC | gene rule | PMID
Formation of Propionyl-Glycine | glycine + propanoyl-CoA ⇌ CoA + H+ + Propionyl-Glycine | mitochondria | 2.3.1.13 | GLYAT | -
Formation of Tiglylglycine | glycine + tiglyl-CoA ⇌ CoA + H+ + Tiglyl Glycine | mitochondria | 2.3.1.13 | GLYAT | -
Formation of Hexanoyl-Glycine | glycine + hexanoyl-CoA → CoA + H+ + Hexanoyl-Glycine | cytosol | 2.3.1.13 | GLYAT | 500826, 8283379, 22133302, 8725270
Formation of Suberyl-Glycine | glycine + Suberyl Coenzyme A → CoA + H+ + Suberyl-Glycine | cytosol | 2.3.1.13 | GLYAT | 2775902, 947635